Pathway: Nitrogen cycle - Nitratiruptor sp. YY08-10
KEGG pathway nih01310
Organism: Nitratiruptor sp. YY08-10 (Prokaryotes > Bacteria > Campylobacterota > Nitratiruptor)
The steps and any description are KEGG's general ones. This genome's genes are matched to them by orthology.
Only part of this genome's gene assignments is listed here.
Class: Pathway map

[Reactions]
Nitrite => Nitric oxide. Nitric oxide + H2O + Ferricytochrome c <=> Nitrite + Ferrocytochrome c + H+ (R00783, EC 1.7.2.1). Catalysed by nitrite reductase (NO-forming) / hydroxylamine reductase: NitYY0810_C1853.
Nitrite => Nitric oxide. Nitric oxide + H2O + Oxidized azurin <=> Nitrite + Reduced azurin + H+ (R00785, EC 1.7.2.1). Catalysed by nitrite reductase (NO-forming) / hydroxylamine reductase: NitYY0810_C1853.

[Modules complete in this genome]
Denitrification, nitrate => nitrogen (M00529)
